Cofactor and Prosthetic Group Biosynthesis in Saccharomyces cerevisiae S288C
Subsystem of Results_151015_negative_control_0.25_iMM904_NADcorrected_1127_FTHFLm_g_m_n_c (tlawrence3/Tasmanian-Devil), a genome-scale metabolic model of Saccharomyces cerevisiae S288C. It holds 20 reactions and 11 genes.
The model file names no subsystems; reactions are grouped by the subsystem or pathway that their identifiers have in BiGG, VMH, KEGG or MetaCyc, so a group may be only a fragment of its pathway.

1. 4-amino-4-deoxychorismate synthase (R_ADCS), EC 2.6.1.85
   chorismate + L_Glutamine → 4 amino 4 deoxychorismate + L_Glutamate  (cytosol)
   Genes: ABZ1 [YNR033W]

2. 4-aminobenzoate synthase (R_ADCL), EC 4.1.3.38
   4 amino 4 deoxychorismate → 4_Aminobenzoate + Pyruvate  (cytosol)
   Genes: ABZ2 [YMR289W]

3. Dihydrofolate synthase (R_DHFS), EC 6.3.2.12, 6.3.2.17
   Dihydropteroate + L_Glutamate → 7 8 Dihydrofolate  (cytosol)

4. Chorismate pyruvate lyase (R_CHRPL), EC 4.1.3.40
   chorismate → 4_Hydroxybenzoate + Pyruvate  (cytosol)

5. Dihydroneopterin triphosphate pyrophosphatase (R_DNTPPA), EC 3.6.1.67
   2 Amino 4 hydroxy 6 erythro 1 2 3 trihydroxypropyl dihydropteridine triphosphate → Dihydroneopterin_monophosphate  (cytosol)

6. Hydroxyethylthiazole kinase (R_HETZK), EC 2.7.1.50
   4 Methyl 5 2 hydroxyethyl thiazole → 4 Methyl 5 2 phosphoethyl thiazole  (cytosol)
   Genes: THI6 [YPL214C]

7. Thiamine-phosphate diphosphorylase (R_TMPPP), EC 2.5.1.3
   2 Methyl 4 amino 5 hydroxymethylpyrimidine diphosphate + 4 Methyl 5 2 phosphoethyl thiazole → Thiamin_monophosphate  (cytosol)
   Genes: THI6 [YPL214C]

8. Hydroxymethylpyrimidine kinase (ATP) (R_HMPK1), EC 2.7.1.49
   4 Amino 5 hydroxymethyl 2 methylpyrimidine → 4 Amino 2 methyl 5 phosphomethylpyrimidine  (cytosol)
   Genes: THI20 [YOL055C] or THI21 [YPL258C] or THI22 [YPR121W]

9. Phosphomethylpyrimidine kinase (R_PMPK), EC 2.7.4.7
   4 Amino 2 methyl 5 phosphomethylpyrimidine → 2 Methyl 4 amino 5 hydroxymethylpyrimidine diphosphate  (cytosol)
   Genes: THI20 [YOL055C] or THI21 [YPL258C]

10. NAD kinase (R_NADK), EC 2.7.1.23
   NAD+ → NADP+  (cytosol)
   Genes: UTR1 [YJR049C] or YEF1 [YEL041W] or POS5 [YPL188W]

11. NADP phosphatase (R_NADPPPS), EC 3.1.3.-, 3.1.3.1, 3.1.3.2
   NADP+ → NAD+  (cytosol)

12. NAD synthase (nh3) (R_NADS1), EC 6.3.1.5, 6.3.5.1
   Deamino_NAD → NAD+  (cytosol)
   Genes: QNS1 [YHR074W]

13. Nicotinate-nucleotide diphosphorylase (carboxylating) (R_NNDPR), EC 2.4.2.19
   5 Phospho alpha D ribose 1 diphosphate + Quinolinate → CO2 + Nicotinate D ribonucleotide  (cytosol)
   Genes: BNA6 [YFR047C]

14. Pyrimidine phosphatase (R_PMDPHT), EC 3.1.3.-, 3.1.3.104
   5 Amino 6 5 phosphoribitylamino uracil → 4 1 D Ribitylamino 5 aminouracil  (cytosol)

15. Phosphopantothenate-cysteine ligase (R_PPNCL2), EC 6.3.2.5
   D 4 Phosphopantothenate + L_Cysteine → N R 4 Phosphopantothenoyl L cysteine  (cytosol)

16. Phosphopantothenoylcysteine decarboxylase (R_PPCDC), EC 4.1.1.36
   N R 4 Phosphopantothenoyl L cysteine → CO2 + Pantetheine 4 phosphate  (cytosol)

17. Pantetheine-phosphate adenylyltransferase (R_PTPATi), EC 2.7.7.3
   AMP + Pantetheine 4 phosphate → Dephospho_CoA  (cytosol)

18. Dephospho-CoA kinase (R_DPCOAK), EC 2.7.1.24
   Dephospho_CoA → Coenzyme_A  (cytosol)

19. Hypothetical enyme (R_HYPOE), EC 3.1.3.74
   Pyridoxamine 5 phosphate → Pyridoxamine  (cytosol)

20. Pyridoxamine kinase (R_PYDAMK), EC 2.7.1.35
   Pyridoxamine → Pyridoxamine 5 phosphate  (cytosol)